De Novo Triacylglycerol Biosynthesis TG(10:0/21:0/i-21:0) (SMP0108725, PW109767)

Organism: Bos taurus
Category: Metabolic
Propagated by homology from PW032784

Description
A triglyceride (TG, triacylglycerol, TAG, or triacylglyceride) is an ester derived from glycerol and three fatty acids. Triglycerides are the main constituents of body fat in humans and other animals, as well as vegetable fat. They are also present in the blood to enable the bidirectional transference of adipose fat and blood glucose from the liver, and are a major component of human skin oils (Wikipedia). De novo biosynthesis of triglycerides is also known as the phosphatidic acid pathway, and it is mainly associated with the liver and adipose tissue. All membrane-localized enzymes are coloured dark green in the image. First, dihydroxyacetone phosphate (or glycerone phosphate) from glycolysis is used by the cytosolic enzyme glycerol-3-phosphate dehydrogenase [NAD(+)] to synthesize sn-glycerol 3-phosphate. Second, the mitochondrial outer membrane enzyme glycerol-3-phosphate acyltransferase esterifies an acyl-group to the sn-1 position of sn-glycerol 3-phosphate to form 1-acyl-sn-glycerol 3-phosphate (lysophosphatidic acid or LPA). The next three steps are localized to the endoplasmic reticulum membrane. The enzyme 1-acyl-sn-glycerol-3-phosphate acyltransferase converts LPA into phosphatidic acid (1,2-diacyl-sn-glycerol 3-phosphate) by esterifying an acyl-group to the sn-2 position of the glycerol backbone. Next, magnesium-dependent phosphatidate phosphatase catalyzes the conversion of phosphatidic acid into diacylglycerol. Last, the enzyme diacylglycerol O-acyltransferase synthesizes triacylglycerol from diacylglycerol and a fatty acyl-CoA.

Proteins
Glycerol-3-phosphate dehydrogenase [NAD(+)], cytoplasmic (GPD1, Q5EA88); Dihydroxyacetone phosphate acyltransferase (GNPAT, A4IF87); Lipin 1 (LPIN1, E1BPE8); Diacylglycerol O-acyltransferase 1 (DGAT1, Q8MK44); 1-acyl-sn-glycerol-3-phosphate acyltransferase alpha (AGPAT1, Q95JH2)

Metabolites
Coenzyme A; DG(10:0/21:0/0:0); Decanoyl-CoA; Dihydroxyacetone phosphate; Glycerol 3-phosphate; Heneicosanoyl-CoA; Hydrogen Ion; Isoheneicosanoyl-CoA; LPA(10:0/0:0); NAD; NADH; PA(10:0/21:0); Phosphate; TG(10:0/21:0/i-21:0); Water

Steps
1. NADH + Dihydroxyacetone phosphate + Hydrogen Ion => NAD + Glycerol 3-phosphate; catalyst: Glycerol-3-phosphate dehydrogenase [NAD(+)], cytoplasmic (GPD1)
2. Decanoyl-CoA + Glycerol 3-phosphate => Coenzyme A + LPA(10:0/0:0); catalyst: Dihydroxyacetone phosphate acyltransferase (GNPAT)
3. Transport: LPA(10:0/0:0) [Mitochondrial Outer Membrane] => LPA(10:0/0:0) [Endoplasmic Reticulum Membrane]
4. Heneicosanoyl-CoA + LPA(10:0/0:0) => Coenzyme A + PA(10:0/21:0); catalyst: 1-acyl-sn-glycerol-3-phosphate acyltransferase alpha (AGPAT1)
5. Water + PA(10:0/21:0) => DG(10:0/21:0/0:0) + Phosphate; catalyst: Lipin 1 (LPIN1)
6. DG(10:0/21:0/0:0) + Isoheneicosanoyl-CoA => Coenzyme A + TG(10:0/21:0/i-21:0); catalyst: Diacylglycerol O-acyltransferase 1 (DGAT1)

Linked pathways
Glycolysis via Dihydroxyacetone phosphate

References
PMID 8944226